Glycosylphosphatidylinositol (GPI)-anchor biosynthesis in Homo sapiens
Subsystem of human (SysBioChalmers/EnzymeConstrained_humanModels), a genome-scale metabolic model of Homo sapiens. It holds 31 reactions and 27 genes.

1. HMR_8378, EC 2.4.1.109
   dolichyl-phosphate + O-D-mannosylprotein <-> [protein]-L-serine + dolichyl-phosphate-D-mannose  (cytosol)
   Genes: (POMT2) or (POMT1)

2. HMR_8379, EC 2.4.1.198
   PI pool + UDP-N-acetylglucosamine -> N-acetyl-D-glucosaminylphosphatidylinositol + UDP  (cytosol)
   Genes: (PIGQ) or (PIGH) or (PIGC) or (PYURF) or (PIGA) or (PIGP) or (PIGY)

3. HMR_8380, EC 3.5.1.89
   H2O + N-acetyl-D-glucosaminylphosphatidylinositol -> 6-(alpha-D-glucosaminyl)-1-phosphatidyl-1D-myo-inositol + acetate  (cytosol)
   Genes: PIGL

4. HMR_8381, EC 2.3.-.-
   6-(alpha-D-glucosaminyl)-1-phosphatidyl-1D-myo-inositol + palmitoyl-CoA -> CoA + glucosaminyl-acylphosphatidylinositol  (cytosol)
   Genes: ENSG00000184886

5. HMR_7185, EC 2.4.1.198
   PI pool + UDP-N-acetylglucosamine -> N-acetyl-D-glucosaminylphosphatidylinositol + UDP  (endoplasmic reticulum)
   Genes: (PIGQ) or (PIGH) or (PIGC) or (PYURF) or (PIGA) or (PIGP) or (PIGY)

6. HMR_7186, EC 3.5.1.89
   H2O + N-acetyl-D-glucosaminylphosphatidylinositol -> 6-(alpha-D-glucosaminyl)-1-phosphatidyl-1D-myo-inositol + acetate  (endoplasmic reticulum)
   Genes: PIGL

7. HMR_7188, EC 3.1.4.50
   6-(alpha-D-glucosaminyl)-1-phosphatidyl-1D-myo-inositol + H2O -> 6-(alpha-D-glucosaminyl)-1D-myo-inositol + phosphatidate-LD-TAG pool  (endoplasmic reticulum)
   Genes: GPLD1

8. HMR_7187, EC 2.3.-.-
   6-(alpha-D-glucosaminyl)-1-phosphatidyl-1D-myo-inositol + palmitoyl-CoA -> CoA + glucosaminyl-acylphosphatidylinositol  (endoplasmic reticulum)
   Genes: ENSG00000184886

9. HMR_8383, EC 2.4.1.-
   dolichyl-phosphate-D-mannose + glucosaminyl-acylphosphatidylinositol -> dolichyl-phosphate + mgacpail heparan sulfate  (endoplasmic reticulum)
   Genes: (PIGM) or (PIGX)

10. HMR_8384, EC 2.4.1.-
   dolichyl-phosphate-D-mannose + mgacpail heparan sulfate -> dolichyl-phosphate + m2gacpail heparan sulfate  (endoplasmic reticulum)
   Genes: PIGV

11. HMR_8385, EC 2.4.1.-
   dolichyl-phosphate-D-mannose + m2gacpail heparan sulfate -> dolichyl-phosphate + m3gacpail heparan sulfate  (endoplasmic reticulum)
   Genes: PIGB

12. HMR_8393
   m3gacpail heparan sulfate + PE-LD pool -> 1,2-diacylglycerol-LD-PE pool + em3gacpail heparan sulfate  (endoplasmic reticulum)
   Genes: (PIGF) or (PIGO) or (PIGG)

13. HMR 8395
   em3gacpail heparan sulfate + PE-LD pool -> 1,2-diacylglycerol-LD-PE pool + emem2gacpail heparan sulfate  (endoplasmic reticulum)
   Genes: (PIGF) or (PIGG)

14. HMR 8399, EC 2.7.-.-
   emem2gacpail heparan sulfate + PE-LD pool -> 1,2-diacylglycerol-LD-PE pool + gpi heparan sulfate  (endoplasmic reticulum)
   Genes: PIGN

15. HMR_8404
   glycophosphatidylinositol-(GPI)-anchored-protein-precursor + gpi heparan sulfate -> gpi prot heparan sulfate + gpi sig  (endoplasmic reticulum)
   Genes: (PIGS) or (PIGU) or (PIGT) or (PIGK) or (GPAA1)

16. HMR_8405, EC 3.1.-.-
   gpi prot heparan sulfate + H2O -> dgpi prot heparan sulfate + palmitate  (endoplasmic reticulum)
   Genes: PGAP1

17. HMR 8397, EC 2.7.-.-
   em3gacpail heparan sulfate + PE-LD pool -> 1,2-diacylglycerol-LD-PE pool + em2emgacpail heparan sulfate  (endoplasmic reticulum)
   Genes: PIGN

18. HMR_8390, EC 2.4.1.-
   dolichyl-phosphate-D-mannose + em2emgacpail heparan sulfate -> dolichyl-phosphate + mem2emgacpail heparan sulfate  (endoplasmic reticulum)
   Genes: PIGZ

19. HMR_8407
   glycophosphatidylinositol-(GPI)-anchored-protein-precursor + mem2emgacpail heparan sulfate -> gpi sig + mem2emgacpail prot heparan sulfate  (endoplasmic reticulum)
   Genes: (PIGS) or (PIGU) or (PIGT) or (PIGK) or (GPAA1)

20. HMR_8398
   em2emgacpail heparan sulfate + PE-LD pool -> 1,2-diacylglycerol-LD-PE pool + gpi heparan sulfate  (endoplasmic reticulum)
   Genes: (PIGF) or (PIGG)

21. HMR_8402
   em2emgacpail heparan sulfate + glycophosphatidylinositol-(GPI)-anchored-protein-precursor -> em2emgacpail prot heparan sulfate + gpi sig  (endoplasmic reticulum)
   Genes: (PIGS) or (PIGU) or (PIGT) or (PIGK) or (GPAA1)

22. HMR_8403, EC 3.1.-.-
   em2emgacpail prot heparan sulfate + H2O -> dem2emgacpail prot heparan sulfate + palmitate  (endoplasmic reticulum)
   Genes: PGAP1

23. HMR_8394, EC 2.7.-.-
   m3gacpail heparan sulfate + PE-LD pool -> 1,2-diacylglycerol-LD-PE pool + m2emgacpail heparan sulfate  (endoplasmic reticulum)
   Genes: PIGN

24. HMR_8389, EC 2.4.1.-
   dolichyl-phosphate-D-mannose + m2emgacpail heparan sulfate -> dolichyl-phosphate + m3emgacpail heparan sulfate  (endoplasmic reticulum)
   Genes: PIGZ

25. HMR_8401
   m3emgacpail heparan sulfate + PE-LD pool -> 1,2-diacylglycerol-LD-PE pool + mem2emgacpail heparan sulfate  (endoplasmic reticulum)
   Genes: (PIGF) or (PIGO) or (PIGG)

26. HMR_8396
   m2emgacpail heparan sulfate + PE-LD pool -> 1,2-diacylglycerol-LD-PE pool + em2emgacpail heparan sulfate  (endoplasmic reticulum)
   Genes: (PIGF) or (PIGO) or (PIGG)

27. HMR_8406
   glycophosphatidylinositol-(GPI)-anchored-protein-precursor + m3gacpail heparan sulfate -> gpi sig + m3gacpail_prot heparan sulfate  (endoplasmic reticulum)
   Genes: (PIGS) or (PIGU) or (PIGT) or (PIGK) or (GPAA1)

28. HMR_8392, EC 2.7.-.-
   m2gacpail heparan sulfate + PE-LD pool -> 1,2-diacylglycerol-LD-PE pool + memgacpail heparan sulfate  (endoplasmic reticulum)
   Genes: PIGN

29. HMR_8388, EC 2.4.1.-
   dolichyl-phosphate-D-mannose + memgacpail heparan sulfate -> dolichyl-phosphate + m2emgacpail heparan sulfate  (endoplasmic reticulum)
   Genes: PIGB

30. HMR_8391, EC 2.7.-.-
   mgacpail heparan sulfate + PE-LD pool -> 1,2-diacylglycerol-LD-PE pool + emgacpail heparan sulfate  (endoplasmic reticulum)
   Genes: PIGN

31. HMR_8387, EC 2.4.1.-
   dolichyl-phosphate-D-mannose + emgacpail heparan sulfate -> dolichyl-phosphate + memgacpail heparan sulfate  (endoplasmic reticulum)
   Genes: PIGV

Genes: GPLD1, POMT2, POMT1, PIGQ, PIGH, PIGC, PYURF, PIGA, PIGP, PIGY, PIGL, ENSG00000184886, PIGM, PIGX, PIGV, PIGB, PIGZ, PIGN, PIGF, PIGO, PIGG, PIGS, PIGU, PIGT, PIGK, GPAA1, PGAP1